GCA_029023785.1 (dienerlab/2026_strain_course): L-arginine biosynthesis II (acetyl cycle)
Organism: an organism or community that the file does not name
3 reactions and 4 genes.

reaction | equation | compartment | EC | gene rule | PMID
rxn00414_c0: hydrogen-carbonate:L-glutamine amido-ligase (ADP-forming, carbamate-phosphorylating) | H2O + 2 ATP + L-Glutamine + H2CO3 => Phosphate + 2 H+ + 2 ADP + Carbamoylphosphate + L-Glutamate | cytosol | 6.3.5.5 | CP118955_1_1299 and CP118955_1_1300 | -
rxn01019_c0: Carbamoyl-phosphate:L-ornithine carbamoyltransferase | Carbamoylphosphate + Ornithine => Phosphate + H+ + Citrulline | cytosol | 2.1.3.3 | CP118955_1_1894 or CP118955_1_929 | -
rxn07456_c0: rxn07456 | 2 ATP + NH3 + H2CO3 => Phosphate + 2 H+ + 2 ADP + Carbamoylphosphate | cytosol | 6.3.5.5 | CP118955_1_1299 and CP118955_1_1300 | -

Genes: CP118955_1_1299, CP118955_1_1300, CP118955_1_1894, CP118955_1_929